Cardiolipin Biosynthesis CL(16:1(9Z)/16:1(9Z)/18:4(6Z,9Z,12Z,15Z)/20:2(11Z,14Z)) (SMP0209788)

Organism: Homo sapiens
Category: Metabolic

Description:
Cardiolipin (CL) is an important component of the inner mitochondrial membrane where it constitutes about 20% of the total lipid composition. It is essential for the optimal function of numerous enzymes that are involved in mitochondrial energy metabolism (Wikipedia). Cardiolipin biosynthesis occurs mainly in the mitochondria, but there also exists an alternative synthesis route for CDP-diacylglycerol that takes place in the endoplasmic reticulum. This second route may supplement this pathway. All membrane-localized enzymes are coloured dark green in the image. First, dihydroxyacetone phosphate (or glycerone phosphate) from glycolysis is used by the cytosolic enzyme glycerol-3-phosphate dehydrogenase [NAD(+)] to synthesize sn-glycerol 3-phosphate. Second, the mitochondrial outer membrane enzyme glycerol-3-phosphate acyltransferase esterifies an acyl-group to the sn-1 position of sn-glycerol 3-phosphate to form 1-acyl-sn-glycerol 3-phosphate (lysophosphatidic acid or LPA). Third, the enzyme 1-acyl-sn-glycerol-3-phosphate acyltransferase converts LPA into phosphatidic acid (PA or 1,2-diacyl-sn-glycerol 3-phosphate) by esterifying an acyl-group to the sn-2 position of the glycerol backbone. PA is then transferred to the inner mitochondrial membrane to continue cardiolipin synthesis. Fourth, magnesium-dependent phosphatidate cytidylyltransferase catalyzes the conversion of PA into CDP-diacylglycerol. Fifth, CDP-diacylglycerol--glycerol-3-phosphate 3-phosphatidyltransferase synthesizes phosphatidylglycerophosphate (PGP). Sixth, phosphatidylglycerophosphatase and protein-tyrosine phosphatase dephosphorylates PGP to form phosphatidylglycerol (PG). Last, cardiolipin synthase catalyzes the synthesis of cardiolipin by transferring a phosphatidyl group from a second CDP-diacylglycerol to PG. It requires a divalent metal cation cofactor.

References:
PMID 16678169, PMID 21173190, PMID 22409430, PMID 16460752, PMID 24549054, PMID 7772607, PMID 14702039, PMID 17974005